One subsystem of new_model_v3 (LewisLabUCSD/celegans_reconciliation), a genome-scale metabolic model of an organism or community that the file does not name: 20 reactions and 12 genes.

1. (S)-Hydroxyoctanoyl-CoA hydro-lyase, EC 4.2.1.17
   (S)-3-hydroxyoctanoyl-CoA <=> H2O + trans-Oct-2-enoyl-CoA  (cytosol)
   Genes: (Y105E8A.4) or (T08B2.7) or (T05G5.6) or (F56B3.5) or (F43H9.1) or (ech-1)
   Note: proteins: Y105E8A.4, MONOMER909-4469, T05G5.6, F56B3.5, F43H9.1, C29F3.1

2. (S)-3-Hydroxytetradecanoyl-CoA hydro-lyase, EC 4.2.1.17
   (S)-3-hydroxytetradecanoyl-CoA <=> H2O + trans-Tetradec-2-enoyl-CoA  (cytosol)
   Genes: (Y105E8A.4) or (T08B2.7) or (T05G5.6) or (F56B3.5) or (F43H9.1) or (ech-1)
   Note: proteins: Y105E8A.4, MONOMER909-4469, T05G5.6, F56B3.5, F43H9.1, C29F3.1

3. (S)-3-hydroxydodecanoyl-CoA:NAD+ oxidoreductase, EC 1.1.1.211
   NAD+ + (S)-3-hydroxydodecanoyl-CoA <=> H+ + NADH + 3-Oxododecanoyl-CoA  (cytosol)
   Genes: (T08B2.7) or (ech-1)
   Note: proteins: MONOMER909-4469, C29F3.1

4. (S)-3-hydroxydodecanoyl-CoA:NAD+ oxidoreductase, EC 1.1.1.35
   NAD+ + (S)-3-hydroxydodecanoyl-CoA <=> H+ + NADH + 3-Oxododecanoyl-CoA  (cytosol)
   Genes: (R09B5.6) or (F54C8.1) or (F01G10.3) or (F01G10.2) or (B0272.3)
   Note: proteins: R09B5.6, F54C8.1, F01G10.3, F01G10.2, B0272.3

5. (S)-Hydroxyhexanoyl-CoA hydro-lyase, EC 4.2.1.17
   (S)-3-Hydroxyhexanoyl-CoA <=> H2O + trans-Hex-2-enoyl-CoA  (cytosol)
   Genes: (Y105E8A.4) or (T08B2.7) or (T05G5.6) or (F56B3.5) or (F43H9.1) or (ech-1)
   Note: proteins: Y105E8A.4, MONOMER909-4469, T05G5.6, F56B3.5, F43H9.1, C29F3.1

6. butanoyl-CoA:acetyl-CoA C-butanoyltransferase, EC 2.3.1.16
   Acetyl-CoA + Butanoyl-CoA <=> CoA + 3-Oxohexanoyl-CoA  (cytosol)
   Genes: F53A2.7
   Note: proteins: F53A2.7

7. (S)-hydroxyhexanoyl-CoA:NAD+ oxidoreductase, EC 1.1.1.35
   NAD+ + (S)-3-Hydroxyhexanoyl-CoA <=> H+ + NADH + 3-Oxohexanoyl-CoA  (cytosol)
   Genes: (R09B5.6) or (F54C8.1) or (F01G10.3) or (F01G10.2) or (B0272.3)
   Note: proteins: R09B5.6, F54C8.1, F01G10.3, F01G10.2, B0272.3

8. (S)-3-Hydroxydodecanoyl-CoA hydro-lyase, EC 4.2.1.17
   (S)-3-hydroxydodecanoyl-CoA <=> H2O + trans-Dodec-2-enoyl-CoA  (cytosol)
   Genes: (Y105E8A.4) or (T08B2.7) or (T05G5.6) or (F56B3.5) or (F43H9.1) or (ech-1)
   Note: proteins: Y105E8A.4, MONOMER909-4469, T05G5.6, F56B3.5, F43H9.1, C29F3.1

9. (S)-Hydroxydecanoyl-CoA hydro-lyase, EC 4.2.1.17
   (S)-3-Hydroxydecanoyl-CoA <=> H2O + trans-Dec-2-enoyl-CoA  (cytosol)
   Genes: (Y105E8A.4) or (T08B2.7) or (T05G5.6) or (F56B3.5) or (F43H9.1) or (ech-1)
   Note: proteins: Y105E8A.4, MONOMER909-4469, T05G5.6, F56B3.5, F43H9.1, C29F3.1

10. (S)-3-hydroxydodecanoyl-CoA:NAD+ oxidoreductase, EC 1.1.1.35
   NAD+ + (S)-3-hydroxydodecanoyl-CoA <=> NADH + H+ + 3-Oxododecanoyl-CoA  (mitochondrion)
   Genes: (F54C8.1) or (F01G10.3) or (B0272.3)
   Note: proteins: F54C8.1, F01G10.3, B0272.3

11. (S)-hydroxydecanoyl-CoA:NAD+ oxidoreductase, EC 1.1.1.35
   NAD+ + (S)-3-Hydroxydecanoyl-CoA <=> H+ + NADH + 3-Oxodecanoyl-CoA  (cytosol)
   Genes: (R09B5.6) or (F54C8.1) or (F01G10.3) or (F01G10.2) or (B0272.3)
   Note: proteins: R09B5.6, F54C8.1, F01G10.3, F01G10.2, B0272.3

12. (S)-hydroxydecanoyl-CoA:NAD+ oxidoreductase, EC 1.1.1.35
   NAD+ + (S)-3-Hydroxydecanoyl-CoA <=> NADH + H+ + 3-Oxodecanoyl-CoA  (mitochondrion)
   Genes: (F54C8.1) or (F01G10.3) or (B0272.3)
   Note: proteins: F54C8.1, F01G10.3, B0272.3

13. (S)-3-Hydroxyhexadecanoyl-CoA:NAD+ oxidoreductase, EC 1.1.1.211
   NAD+ + (S)-3-Hydroxyhexadecanoyl-CoA <=> NADH + H+ + 3-Oxohexadecanoyl-CoA  (mitochondrion)
   Genes: ech-1
   Note: proteins: C29F3.1

14. (S)-3-Hydroxyhexadecanoyl-CoA:NAD+ oxidoreductase, EC 1.1.1.211
   NAD+ + (S)-3-Hydroxyhexadecanoyl-CoA <=> H+ + NADH + 3-Oxohexadecanoyl-CoA  (cytosol)
   Genes: (T08B2.7) or (ech-1)
   Note: proteins: MONOMER909-4469, C29F3.1

15. Hexanoyl-CoA:acetyl-CoA C-acyltransferase, EC 2.3.1.16
   Acetyl-CoA + Hexanoyl-CoA (n-C6:0CoA) <=> CoA + 3-oxooctanoyl-CoA  (cytosol)
   Genes: F53A2.7
   Note: proteins: F53A2.7

16. (S)-hydroxyoctanoyl-CoA:NAD+ oxidoreductase, EC 1.1.1.35
   NAD+ + (S)-3-hydroxyoctanoyl-CoA <=> H+ + NADH + 3-oxooctanoyl-CoA  (cytosol)
   Genes: (R09B5.6) or (F54C8.1) or (F01G10.3) or (F01G10.2) or (B0272.3)
   Note: proteins: R09B5.6, F54C8.1, F01G10.3, F01G10.2, B0272.3

17. (S)-hydroxyoctanoyl-CoA:NAD+ oxidoreductase, EC 1.1.1.35
   NAD+ + (S)-3-hydroxyoctanoyl-CoA <=> NADH + H+ + 3-oxooctanoyl-CoA  (mitochondrion)
   Genes: (F54C8.1) or (F01G10.3) or (B0272.3)
   Note: proteins: F54C8.1, F01G10.3, B0272.3

18. RXN909_75_m, EC 1.1.1.211
   NAD+ + (S)-3-hydroxytetradecanoyl-CoA <=> NADH + H+ + 3-Oxotetradecanoyl-CoA  (mitochondrion)
   Genes: ech-1
   Note: proteins: C29F3.1

19. RXN909_75_c, EC 1.1.1.211
   NAD+ + (S)-3-hydroxytetradecanoyl-CoA <=> H+ + NADH + 3-Oxotetradecanoyl-CoA  (cytosol)
   Genes: (T08B2.7) or (ech-1)
   Note: proteins: MONOMER909-4469, C29F3.1

20. (S)-3-Hydroxyhexadecanoyl-CoA hydro-lyase, EC 4.2.1.17
   (S)-3-Hydroxyhexadecanoyl-CoA <=> H2O + trans-Hexadec-2-enoyl-CoA  (cytosol)
   Genes: (Y105E8A.4) or (T08B2.7) or (T05G5.6) or (F56B3.5) or (F43H9.1) or (ech-1)
   Note: proteins: Y105E8A.4, MONOMER909-4469, T05G5.6, F56B3.5, F43H9.1, C29F3.1

Subsystem: Fatty acid Elongation, fatty acid degradation